# Cardiolipin Biosynthesis CL(i-13:0/18:2(9Z,11Z)/i-18:0/a-15:0) (SMP0055156, PW056064)

Organism: Homo sapiens
Category: Disease

## Reactions
1. NADH + Dihydroxyacetone phosphate + Hydrogen Ion => NAD + Glycerol 3-phosphate; catalyst: Glycerol-3-phosphate dehydrogenase [NAD(+)], cytoplasmic (GPD1)
2. Isotridecanoyl-CoA + Glycerol 3-phosphate => Coenzyme A + LPA(i-13:0/0:0); catalyst: Glycerol-3-phosphate acyltransferase 1, mitochondrial (GPAM)
3. LPA(i-13:0/0:0) + (9Z,11Z)-Octadecadienoyl-CoA => PA(i-13:0/18:2(9Z,11Z)) + Coenzyme A; catalyst: 1-acyl-sn-glycerol-3-phosphate acyltransferase epsilon (AGPAT5)
4. PA(i-13:0/18:2(9Z,11Z)) + Cytidine triphosphate => CDP-DG(i-13:0/18:2(9Z,11Z)) + Pyrophosphate; catalyst: Phosphatidate cytidylyltransferase 2 (CDS2); EC 2.7.7.41
5. CDP-DG(i-13:0/18:2(9Z,11Z)) + Glycerol 3-phosphate => Cytidine monophosphate + PGP(i-13:0/18:2(9Z,11Z)); catalyst: CDP-diacylglycerol--glycerol-3-phosphate 3-phosphatidyltransferase, mitochondrial (PGS1); EC 2.7.8.5
6. Water + PGP(i-13:0/18:2(9Z,11Z)) => PG(i-13:0/18:2(9Z,11Z)) + Phosphate; catalyst: Phosphatidylglycerophosphatase and protein-tyrosine phosphatase 1 (PTPMT1)
7. CDP-DG(i-18:0/a-15:0) + PG(i-13:0/18:2(9Z,11Z)) => Cytidine monophosphate + CL(i-13:0/18:2(9Z,11Z)/i-18:0/a-15:0); catalyst: Cardiolipin synthase (CRLS1)

## Linked pathways
Glycolysis via Dihydroxyacetone phosphate

## Proteins
Phosphatidate cytidylyltransferase 2 (CDS2, O95674); Cardiolipin synthase (CRLS1, Q9UJA2); CDP-diacylglycerol--glycerol-3-phosphate 3-phosphatidyltransferase, mitochondrial (PGS1, Q32NB8); Glycerol-3-phosphate acyltransferase 1, mitochondrial (GPAM, Q9HCL2); Glycerol-3-phosphate dehydrogenase [NAD(+)], cytoplasmic (GPD1, P21695); Phosphatidylglycerophosphatase and protein-tyrosine phosphatase 1 (PTPMT1, Q8WUK0); 1-acyl-sn-glycerol-3-phosphate acyltransferase epsilon (AGPAT5, Q9NUQ2)

## Metabolites
(9Z,11Z)-Octadecadienoyl-CoA; CDP-DG(i-13:0/18:2(9Z,11Z)); CDP-DG(i-18:0/a-15:0); CL(i-13:0/18:2(9Z,11Z)/i-18:0/a-15:0); Coenzyme A; Cytidine monophosphate; Cytidine triphosphate; Dihydroxyacetone phosphate; Glycerol 3-phosphate; Hydrogen Ion; Isotridecanoyl-CoA; LPA(i-13:0/0:0); NAD; NADH; PA(i-13:0/18:2(9Z,11Z)); PG(i-13:0/18:2(9Z,11Z)); PGP(i-13:0/18:2(9Z,11Z)); Phosphate; Pyrophosphate; Water

## Description
Cardiolipin (CL) is an important component of the inner mitochondrial membrane where it constitutes about 20% of the total lipid composition. It is essential for the optimal function of numerous enzymes that are involved in mitochondrial energy metabolism. (Wikipedia) Cardiolipin biosynthesis occurs mainly in the mitochondria, but there also exists an alternative synthesis route for CDP-diacylglycerol that takes place in the endoplasmic reticulum. This second route may supplement this pathway. All membrane-localized enzymes are coloured dark green in the image. First, dihydroxyacetone phosphate (or glycerone phosphate) from glycolysis is used by the cytosolic enzyme glycerol-3-phosphate dehydrogenase [NAD(+)] to synthesize sn-glycerol 3-phosphate. Second, the mitochondrial outer membrane enzyme glycerol-3-phosphate acyltransferase esterifies an acyl-group to the sn-1 position of sn-glycerol 3-phosphate to form 1-acyl-sn-glycerol 3-phosphate (lysophosphatidic acid or LPA). Third, the enzyme 1-acyl-sn-glycerol-3-phosphate acyltransferase converts LPA into phosphatidic acid (PA or 1,2-diacyl-sn-glycerol 3-phosphate) by esterifying an acyl-group to the sn-2 position of the glycerol backbone. PA is then transferred to the inner mitochondrial membrane to continue cardiolipin synthesis. Fourth, magnesium-dependent phosphatidate cytidylyltransferase catalyzes the conversion of PA into CDP-diacylglycerol. Fifth, CDP-diacylglycerol--glycerol-3-phosphate 3-phosphatidyltransferase synthesizes phosphatidylglycerophosphate (PGP). Sixth, phosphatidylglycerophosphatase and protein-tyrosine phosphatase dephosphorylates PGP to form phosphatidylglycerol (PG). Last, cardiolipin synthase catalyzes the synthesis of cardiolipin by transferring a phosphatidyl group from a second CDP-diacylglycerol to PG. It requires a divalent metal cation cofactor. Newly synthesized cardiolipins undergo remodeling, a process carried out by the enzyme tafazzin. A mutated tafazzin gene disrupts this post-synthetic remodeling and causes Barth syndrome (BTHS), an X-linked human disease (PMID: 16973164). BTHS patients seem to lack acyl specificity and consequently, many potential cardiolipin species can exist (PMID: 16226238).

## References
PMID 16678169, PMID 21173190, PMID 22409430, PMID 18238778, PMID 16460752, PMID 24549054, PMID 7772607, PMID 14702039, PMID 17974005